Lactobacillus paracasei strain B3 (Tjmoutinho/Lactobacillus): Cysteine and methionine metabolism
Organism: Lacticaseibacillus paracasei
10 reactions and 14 genes.
The model file names no subsystems; reactions are grouped by the subsystem or pathway that their identifiers have in BiGG, VMH, KEGG or MetaCyc, so a group may be only a fragment of its pathway.

1. acetyl-CoA:L-serine O-acetyltransferase, EC 2.3.1.30
   Acetyl-CoA + L-Serine → CoA + O-Acetyl-L-serine  (cytosol)
   Genes: 1597_._134_._peg_._2632

2. O3-acetyl-L-serine:hydrogen-sulfide 2-amino-2-carboxyethyltransferase, EC 2.5.1.47, 2.5.1.65
   H2S + O-Acetyl-L-serine → Acetate + L-Cysteine  (cytosol)
   Genes: 1597_._134_._peg_._1460

3. L-Cysteine hydrogen-sulfide-lyase (deaminating; pyruvate-forming), EC 4.1.99.1, 4.4.1.1, 4.4.1.28
   H2O + L-Cysteine → NH3 + Pyruvate + H+ + H2S  (cytosol)
   Genes: (1597_._134_._peg_._2631 or 1597_._134_._peg_._928) or 1597_._134_._peg_._1228

4. Methylthioadenosine methylthioribohydrolase, EC 3.2.2.16, 3.2.2.9
   H2O + 5-Methylthioadenosine ⇌ Adenine + 5-Methylthio-D-ribose  (cytosol)
   Genes: 1597_._134_._peg_._1850 and 1597_._134_._peg_._1850

5. S-Adenosyl-L-homocysteine homocysteinylribohydrolase, EC 3.2.2.9
   H2O + S-Adenosyl-homocysteine ⇌ Adenine + S-Ribosylhomocysteine  (cytosol)
   Genes: 1597_._134_._peg_._1850 and 1597_._134_._peg_._1850

6. 3-Mercaptolactate:NAD+ oxidoreductase, EC 1.1.1.27
   NAD + 3-Mercaptolactate ⇌ NADH + H+ + Mercaptopyruvate  (cytosol)
   Genes: 1597_._134_._peg_._1871 or 1597_._134_._peg_._2261 or 1597_._134_._peg_._2325 or 1597_._134_._peg_._892

7. S-Adenosyl-L-homocysteine hydrolase, EC 3.3.1.1
   H2O + S-Adenosyl-homocysteine ⇌ Homocysteine + Adenosine  (cytosol)
   Genes: 1597_._134_._peg_._2873

8. 5-Methyltetrahydropteroyltri-L-glutamate:L-homocysteine S-methyltransferase, EC 2.1.1.14
   Homocysteine + 5-Methyltetrahydropteroyltri-L-glutamate ⇌ L-Methionine + Tetrahydropteroyltri-L-glutamate  (cytosol)
   Genes: 1597_._134_._peg_._905

9. ATP:L-methionine S-adenosyltransferase, EC 2.5.1.6
   H2O + ATP + L-Methionine → Phosphate + PPi + S-Adenosyl-L-methionine + H+  (cytosol)
   Genes: 1597_._134_._peg_._1210

10. Succinyl-CoA:L-homoserine O-succinyltransferase, EC 2.3.1.46
   Succinyl-CoA + L-Homoserine → CoA + O-Succinyl-L-homoserine  (cytosol)
   Genes: 1597_._134_._peg_._1461